Bile acid metabolism in Bifidobacterium longum infantis 157F-NC
Subsystem of AGORA 1.03 Bifidobacterium longum infantis 157F-NC, a genome-scale metabolic model of Bifidobacterium longum infantis 157F-NC. It holds 4 reactions and 1 gene.

- glycochenodeoxycholate + H2O => chenodeoxycholate + Glycine + H+ in the extracellular space. Glycochenodeoxycholate hydrolysis by bile salt hydrolase (EC 3.5.1.24), encoded by 565040.3.peg.964.
- glycocholate + H2O => Cholate + Glycine + H+ in the extracellular space. Glycocholate hydrolysis by bile salt hydrolase (EC 3.5.1.24), encoded by 565040.3.peg.964.
- H2O + taurochenodeoxycholate => chenodeoxycholate + H+ + Taurine in the extracellular space. Taurochenodeoxycholate hydrolysis by bile salt hydrolase (EC 3.5.1.24, EC 3.5.1.74), encoded by 565040.3.peg.964.
- H2O + taurocholate => Cholate + H+ + Taurine in the extracellular space. Taurocholate hydrolysis by bile salt hydrolase (EC 3.5.1.24), encoded by 565040.3.peg.964.